Transport, Outer Membrane Porin in an organism or community that the file does not name
Subsystem of SRR9275264.asm1 (Gibbons-Lab/2021_microbiome_course_data), a genome-scale metabolic model of an organism or community that the file does not name. It holds 71 reactions and 1 gene.
The model file names no subsystems; reactions are grouped by the subsystem or pathway that their identifiers have in BiGG, VMH, KEGG or MetaCyc, so a group may be only a fragment of its pathway.

1. 3AMP transport via diffusion (extracellular to periplasm) (3AMPtex)
   3 AMP [extracellular space] <-> 3 AMP [periplasm]
   MetaNetX MNXR94857

2. 3CMP transport via diffusion (extracellular to periplasm) (3CMPtex)
   3 CMP [extracellular space] <-> 3 CMP [periplasm]
   MetaNetX MNXR94861

3. 3GMP transport via diffusion (extracellular to periplasm) (3GMPtex)
   Guanosine 3 phosphate [extracellular space] <-> Guanosine 3 phosphate [periplasm]
   MetaNetX MNXR94868

4. 3UMP transport via diffusion (extracellular to periplasm) (3UMPtex)
   3 UMP [extracellular space] <-> 3 UMP [periplasm]
   MetaNetX MNXR94983

5. LalaDgluMdapDala (pentapeptide) transport via diffusion (extracellular to periplasm) (4PEPTtex)
   L-alanine-D-glutamate-meso-2,6-diaminoheptanedioate-D-alanine [extracellular space] <-> L-alanine-D-glutamate-meso-2,6-diaminoheptanedioate-D-alanine [periplasm]
   MetaNetX MNXR95051

6. 4-aminobutyrate transport via diffusion (extracellular to periplasm) (ABUTtex)
   4-Aminobutanoate [extracellular space] <-> 4-Aminobutanoate [periplasm]
   Rhea 35035, 35036; MetaNetX MNXR94993

7. N-Acetyl-D-glucosamine transport via diffusion (extracellular to periplasm) (ACGAtex)
   N-Acetyl-D-glucosamine [extracellular space] <-> N-Acetyl-D-glucosamine [periplasm]
   MetaNetX MNXR95252

8. Adenine transport via diffusion (extracellular to periplasm) (ADEtex)
   Adenine [extracellular space] <-> Adenine [periplasm]
   MetaNetX MNXR95445

9. AEP transport via diffusion extracellular to periplasm (AEPtex)
   2-Aminoethylphosphonate [extracellular space] <-> 2-Aminoethylphosphonate [periplasm]
   MetaNetX MNXR95499

10. AMP transport via diffusion (extracellular to periplasm) (AMPtex)
   AMP [extracellular space] <-> AMP [periplasm]
   MetaNetX MNXR95830

11. GlcNAc-anhMurNAc transport via diffusion (extracellular to periplasm) (ANHGMtex)
   N-Acetyl-D-glucosamine(anhydrous)N-Acetylmuramic acid [extracellular space] <-> N-Acetyl-D-glucosamine(anhydrous)N-Acetylmuramic acid [periplasm]
   MetaNetX MNXR95839

12. Arbutin transport via diffusion (extracellular to periplasm) (ARBTtex)
   Arbutin [extracellular space] -> Arbutin [periplasm]
   Rhea 35023, 35024; MetaNetX MNXR95933

13. L-arabinose transport via diffusion (extracellular to periplasm) (ARBtex)
   L-Arabinose [extracellular space] <-> L-Arabinose [periplasm]
   MetaNetX MNXR95913

14. Beta-alanine transport via diffusion (extracellular to periplasm) (BALAtex)
   Beta-Alanine [extracellular space] <-> Beta-Alanine [periplasm]
   MetaNetX MNXR95682

15. Calcium (Ca+2) transport via diffusion (extracellular to periplasm) (CA2tex), EC 3.6.3.8
   Calcium [extracellular space] <-> Calcium [periplasm]
   Rhea 29671, 29672; MetaNetX MNXR96436

16. Cadmium (Cd+2) transport via diffusion (extracellular to periplasm) (CD2tex)
   Cadmium [extracellular space] <-> Cadmium [periplasm]
   Rhea 28707, 28708; MetaNetX MNXR96499

17. Citrate transport via diffusion (extracellular to periplasm) (CITtex)
   Citrate [extracellular space] <-> Citrate [periplasm]
   Rhea 33183, 33184; MetaNetX MNXR96756

18. Cellobiose transport transport via diffusion extracellular to periplasm (CLBtex)
   Cellobiose [extracellular space] <-> Cellobiose [periplasm]
   MetaNetX MNXR96760

19. CMP transport via diffusion (extracellular to periplasm) (CMPtex)
   CMP [extracellular space] <-> CMP [periplasm]
   MetaNetX MNXR96806

20. CO2 transport via diffusion (extracellular to periplasm) (CO2tex)
   CO2 [extracellular space] <-> CO2 [periplasm]
   Genes: none (spontaneous)
   MetaNetX MNXR96810

21. 1,5-Diaminopentane transport via diffusion (extracellular to periplasm) (DAPtex)
   1,5-Diaminopentane [extracellular space] <-> 1,5-Diaminopentane [periplasm]
   MetaNetX MNXR97147

22. Decanoate transport via diffusion (extracellular to periplasm) (DCAtex)
   Decanoate (n-C10:0) [extracellular space] <-> Decanoate (n-C10:0) [periplasm]
   MetaNetX MNXR97181

23. D-serine transport via diffusion (extracellular to periplasm) (DSERtex)
   D-Serine [extracellular space] <-> D-Serine [periplasm]
   Rhea 29455, 29456; MetaNetX MNXR97799

24. Ethanolamine transport via diffusion (extracellular) (ETHAtex)
   Ethanolamine [extracellular space] <-> Ethanolamine [periplasm]
   Rhea 32747, 32748; MetaNetX MNXR97974

25. Iron (II) transport via diffusion (extracellular to periplasm) (FE2tex)
   Fe2+ [extracellular space] <-> Fe2+ [periplasm]
   Rhea 28486, 28487; MetaNetX MNXR99505

26. Iron (III) transport via diffusion (extracellular to periplasm) (FE3tex)
   Iron (Fe3+) [extracellular space] <-> Iron (Fe3+) [periplasm]
   Rhea 34971, 34972; MetaNetX MNXR99522

27. D-glucose 1-phosphate transport via diffusion (G1Ptex)
   D-Glucose 1-phosphate [extracellular space] <-> D-Glucose 1-phosphate [periplasm]
   MetaNetX MNXR99849

28. Glycero-3-phosphocholine transport via diffusion (extracellular to periplasm) (G3PCtex)
   Sn-Glycero-3-phosphocholine [extracellular space] <-> Sn-Glycero-3-phosphocholine [periplasm]
   Rhea 32911, 32912; MetaNetX MNXR99874

29. Glycero-3-phosphoethanolamine transport via diffusion (extracellular to periplasm) (G3PEtex)
   Sn-Glycero-3-phosphoethanolamine [extracellular space] <-> Sn-Glycero-3-phosphoethanolamine [periplasm]
   MetaNetX MNXR99884

30. Glycero-3-phospho-1-inositol transport via diffusion (extracellular to periplasm) (G3PItex)
   Sn-Glycero-3-phospho-1-inositol [extracellular space] <-> Sn-Glycero-3-phospho-1-inositol [periplasm]
   Rhea 32915, 32916; MetaNetX MNXR99888

31. Glycerophosphserine transport via diffusion (extracellular to periplasm) (G3PStex)
   Glycerophosphoserine [extracellular space] <-> Glycerophosphoserine [periplasm]
   MetaNetX MNXR99893

32. Glycine betaine transport via diffusion (extracellular to periplasm) (GLYBtex)
   Glycine betaine [extracellular space] <-> Glycine betaine [periplasm]
   Rhea 28943, 28944; MetaNetX MNXR100317

33. Glycerol-2-phosphate transport via diffusion (extracellular to periplasm) (GLYC2Ptex)
   Glycerol 2-phosphate [extracellular space] <-> Glycerol 2-phosphate [periplasm]
   MetaNetX MNXR100319

34. GMP transport via diffusion (extracellular to periplasm) (GMPtex)
   GMP [extracellular space] <-> GMP [periplasm]
   MetaNetX MNXR100386

35. H2O transport via diffusion (extracellular to periplasm) (H2Otex)
   H2O [extracellular space] <-> H2O [periplasm]
   Genes: none (spontaneous)
   Rhea 29667, 29668; MetaNetX MNXR98641

36. Hydrogen transport via diffusion (extracellular to periplasm) (H2tex)
   Hydrogen [extracellular space] <-> Hydrogen [periplasm]
   MetaNetX MNXR100495

37. L-histidine transport via diffusion (extracellular to periplasm) (HIStex)
   L-Histidine [extracellular space] <-> L-Histidine [periplasm]
   MetaNetX MNXR100649

38. L-homoserine transport via diffusion (extracellular to periplasm) (HOMtex)
   L-Homoserine [extracellular space] <-> L-Homoserine [periplasm]
   MetaNetX MNXR100678

39. Hexanoate transport via diffusion (extracellular to periplasm) (HXAtex)
   Hexanoate (n-C6:0) [extracellular space] <-> Hexanoate (n-C6:0) [periplasm]
   MetaNetX MNXR100750

40. Lactose transport via diffusion (extracellular to periplasm) (LCTStex)
   Lactose [extracellular space] <-> Lactose [periplasm]
   MetaNetX MNXR101027

41. L-lysine transport via diffusion (extracellular to periplasm) (LYStex)
   L-Lysine [extracellular space] <-> L-Lysine [periplasm]
   MetaNetX MNXR101269

42. Malate transport via diffusion (extracellular to periplasm) (MALtex)
   L-Malate [extracellular space] <-> L-Malate [periplasm]
   MetaNetX MNXR101367

43. Methanol transport via diffusion (extracellular to periplasm) (MEOHtex)
   Methanol [extracellular space] <-> Methanol [periplasm]
   Genes: none (spontaneous)
   Rhea 34871, 34872; MetaNetX MNXR101464

44. D-methionine transport via diffusion (extracellular to periplasm) (METDtex)
   D-Methionine [extracellular space] <-> D-Methionine [periplasm]
   Rhea 34911, 34912; MetaNetX MNXR101473

45. Magnesium (Mg+2) transport via diffusion (extracellular to periplasm) (MG2tex)
   Magnesium [extracellular space] <-> Magnesium [periplasm]
   Rhea 29827, 29828; MetaNetX MNXR101507

46. S-methyl-L-methionine transport via diffusion (extracellular to periplasm) (MMETtex)
   S-Methyl-L-methionine [extracellular space] <-> S-Methyl-L-methionine [periplasm]
   MetaNetX MNXR101659

47. Ammonia transport via diffusion (extracellular to periplasm) (NH4tex)
   Ammonium [extracellular space] <-> Ammonium [periplasm]
   Genes: none (spontaneous)
   Rhea 28747, 28748; MetaNetX MNXR101950

48. Nickel transport via diffusion (extracellular to periplasm) (NI2tex)
   Nickel [extracellular space] <-> Nickel [periplasm]
   Rhea 29831, 29832; MetaNetX MNXR101958

49. Oxygen transport via diffusion (extracellular to periplasm) (O2tex)
   O2 [extracellular space] <-> O2 [periplasm]
   Genes: none (spontaneous)
   MetaNetX MNXR102090

50. Octanoate transport via diffusion (extracellular to periplasm) (OCTAtex)
   Octanoate (n-C8:0) [extracellular space] <-> Octanoate (n-C8:0) [periplasm]
   Rhea 29759, 29760; MetaNetX MNXR99126

51. Ornithine transport via diffusion (extracellular to periplasm) (ORNtex)
   Ornithine [extracellular space] <-> Ornithine [periplasm]
   MetaNetX MNXR102223

52. Phenethylacetaldehyde transport via diffusion (extracellular to periplasm) (PACALDtex)
   Phenylacetaldehyde [extracellular space] <-> Phenylacetaldehyde [periplasm]
   MetaNetX MNXR102312

53. Phenethylamine transport via diffusion (extracellular to periplasm) (PEAMNtex)
   Phenethylamine [extracellular space] <-> Phenethylamine [periplasm]
   Rhea 29743, 29744; MetaNetX MNXR102462

54. L-phenylalanine transport via diffusion (extracellular to periplasm) (PHEtex)
   L-Phenylalanine [extracellular space] <-> L-Phenylalanine [periplasm]
   Rhea 27950, 27951; MetaNetX MNXR102637

55. Propionate transport via diffusion (PPAtex)
   Propionate (n-C3:0) [extracellular space] <-> Propionate (n-C3:0) [periplasm]
   MetaNetX MNXR103094

56. Phosphonate transport via diffusion (extracellular to periplasm) (PPTtex)
   Phosphonate [extracellular space] <-> Phosphonate [periplasm]
   MetaNetX MNXR103151

57. L-proline transport via diffusion (extracellular to periplasm) (PROtex)
   L-Proline [extracellular space] <-> L-Proline [periplasm]
   MetaNetX MNXR103213

58. Phospho-L-serine transport via diffusion (extracellular to periplasm) (PSERtex)
   O-Phospho-L-serine [extracellular space] <-> O-Phospho-L-serine [periplasm]
   MetaNetX MNXR103246

59. Putrescine transport via diffusion (extracellular to periplasm) (PTRCtex)
   Putrescine [extracellular space] <-> Putrescine [periplasm]
   MetaNetX MNXR103339

60. Ribose 5-phosphate transport via diffusion (extracellular to periplasm) (R5Ptex)
   Alpha-D-Ribose 5-phosphate [extracellular space] <-> Alpha-D-Ribose 5-phosphate [periplasm]
   MetaNetX MNXR103411

61. Raffinose transport transport via diffusion extracellular to periplasm (RAFFtex)
   Raffinose [extracellular space] <-> Raffinose [periplasm]
   MetaNetX MNXR103418

62. Shikimate transport via diffusion (extracellular to periplasm) (SKMtex)
   Shikimate [extracellular space] <-> Shikimate [periplasm]
   MetaNetX MNXR104394

63. Sulfite transport via diffusion (extracellular to periplasm) (SO3tex)
   Sulfite [extracellular space] <-> Sulfite [periplasm]
   MetaNetX MNXR104460

64. Sucrose transport transport via diffusion (extracellular to periplasm) (SUCRtex)
   Sucrose [extracellular space] <-> Sucrose [periplasm]
   MetaNetX MNXR104641

65. Sucrose transport via permease (SUCtpp)
   Sucrose [periplasm] -> Sucrose [cytosol]
   Genes: k141_18_23
   MetaNetX MNXR104641

66. Tetrathionate transport via diffusion extracellular to periplasm (TETtex)
   Tetrathionate [extracellular space] <-> Tetrathionate [periplasm]
   MetaNetX MNXR104796

67. Phospho-L-threonine transport via diffusion (extracellular to periplasm) (THRPtex)
   L-Threonine O-3-phosphate [extracellular space] <-> L-Threonine O-3-phosphate [periplasm]
   MetaNetX MNXR104845

68. L-tryptophan transport via diffusion (extracellular to periplasm) (TRPtex)
   L-Tryptophan [extracellular space] <-> L-Tryptophan [periplasm]
   MetaNetX MNXR104949

69. L-tyrosine transport via diffusion (extracellular to periplasm) (TYRtex)
   L-Tyrosine [extracellular space] <-> L-Tyrosine [periplasm]
   MetaNetX MNXR105002

70. UMP transport via diffusion (extracellular to periplasm) (UMPtex)
   UMP [extracellular space] <-> UMP [periplasm]
   Rhea 27926, 27927; MetaNetX MNXR105127

71. D-xylose transport via diffusion (extracellular to periplasm) (XYLtex)
   D-Xylose [extracellular space] <-> D-Xylose [periplasm]
   MetaNetX MNXR105270